A KEGG organism pathway
Organism: Limnospira fusiformis (Prokaryotes > Bacteria > Cyanobacteriota > Limnospira)
Projected from a reference pathway through KEGG orthologs, so not all of it need apply to this organism.

Reaction sequence 1:
Step 1: Sulfate => Adenylyl sulfate. ATP + Sulfate <=> Diphosphate + Adenylyl sulfate (R00529, EC 2.7.7.4). Catalysed by sulfate adenylyltransferase: sat (HFV01_30575).
Step 2: Adenylyl sulfate => 3'-Phosphoadenylyl sulfate. ATP + Adenylyl sulfate <=> ADP + 3'-Phosphoadenylyl sulfate (R00509, EC 2.7.1.25). Catalysed by adenylylsulfate kinase: cysC (HFV01_28325).
Step 3: 3'-Phosphoadenylyl sulfate => Sulfite. Thioredoxin + 3'-Phosphoadenylyl sulfate <=> Thioredoxin disulfide + Sulfite + Adenosine 3',5'-bisphosphate (R02021, EC 1.8.4.8). Catalysed by phosphoadenosine phosphosulfate reductase: cysH (HFV01_16665).
Step 4: Sulfite => Hydrogen sulfide. Hydrogen sulfide + 6 Oxidized ferredoxin + 3 H2O <=> Sulfite + 6 Reduced ferredoxin + 6 H+ (R00859, EC 1.8.7.1). Catalysed by sulfite reductase (ferredoxin): sir (HFV01_00125).

Further reactions:
- Hydrogen sulfide => L-Cysteine. O-Acetyl-L-serine + Hydrogen sulfide <=> L-Cysteine + Acetate (R00897, EC 2.5.1.47). Catalysed by cysteine synthase: cysK (HFV01_13420), HFV01_15920, cysK (HFV01_25810).

Name of this pathway: Sulfur cycle - Limnospira fusiformis
KEGG pathway lfs01320
Class: Pathway map

Sulfur is one of the six most common chemical elements CHNOPS that constitute living organisms. This map shows a biogeochemical cycle of sulfur compounds and how different microorganisms are responsible for chemical transformations under different environments including atmospheric, hydrospheric and lithospheric environments. Details of chemical reactions and responsible enzymes are shown in map00920 for Sulfur metabolism. Here chemical transformations are represented by KEGG modules, including sulfur reduction from elemental sulfur to hydrogen sulfide by sulfur-reducing bacteria and archaea, sulfide oxidation from hydrogen sulfide to elemental sulfur by sulfur-oxidizing phototrophs, sulfur oxidataion from thiosulfate to sulfate by sulfur-oxidizing chemotrophs, dissimilatory sulfate reduction by sulfate-reducing bacteria and archaea, and assimilatory sulfate reduction by both prokaryotes and eukaryotes excluding animals.

Modules complete in this genome:
- Cysteine biosynthesis, serine => cysteine (M00021)
- Assimilatory sulfate reduction, sulfate => H2S (M00176)
